EMBL GEMs Treponema medium ATCC 700293: Amino Acid Metabolism
Organism: Treponema medium ATCC 700293
3 reactions.
The model file names no subsystems; reactions are grouped by the subsystem or pathway that their identifiers have in BiGG, VMH, KEGG or MetaCyc, so a group may be only a fragment of its pathway.

reaction | equation | compartment | EC | gene rule | PMID
LL-diaminopimelate aminotransferase | LL-2,6-Diaminoheptanedioate + 2-Oxoglutarate → L-Glutamate + H+ + H2O + 2,3,4,5-Tetrahydrodipicolinate | cytosol | 2.6.1.83 | - | -
Phenylacetate-CoA ligase (indoleacetate) | ATP + CoA + Indole 3 acetate → AMP + Diphosphate + S-2-(indol-3-yl)acetyl-CoA | cytosol | - | - | -
Phosphoserine:homoserine phosphotransferase | L-Homoserine + O-Phospho-L-serine → O-Phospho-L-homoserine + L-Serine | cytosol | - | - | -